One subsystem of Acinetobacter_sp._ADP1_SEED_model (yw595/SEED), a genome-scale metabolic model of Acinetobacter baylyi ADP1: 3 reactions and 3 genes.

1. rxn03898, EC 1.14.12.10
   NADPH + O2 + H+ + Benzoate => NADP + cis-1,2-dihydroxybenzoate  (cytosol)
   Genes: peg.794 and peg.795

2. cis-1,2-dihydroxycyclohexa-3,5-diene-1-carboxylate:NAD+, EC 1.3.1.25
   NAD + cis-1,2-dihydroxybenzoate => NADH + CO2 + Catechol  (cytosol)
   Genes: peg.797

3. benzoate 1,2-dioxygenase, EC 1.14.12.10
   NADH + O2 + H+ + Benzoate => NAD + cis-1,2-dihydroxybenzoate  (cytosol)
   Genes: peg.794 and peg.795

Subsystem: Benzoate degradation